A KEGG organism pathway
Organism: Lachnospiraceae bacterium JLR.KK008 (Prokaryotes > Bacteria > Clostridia > unclassified Lachnospiraceae)
Projected from a reference pathway through KEGG orthologs, so not all of it need apply to this organism.
Only part of this genome's gene assignments is listed here. (part 2 of 3)

Reaction sequence 15 (genes listed for only part of it):
2. Xanthosine 5'-phosphate <=> GMP. ATP + Xanthosine 5'-phosphate + Ammonia <=> AMP + Diphosphate + GMP (R01230, EC 6.3.5.2). Catalysed by GMP synthase (glutamine-hydrolysing): guaA (V1224_01095). Alternatively: ATP + Xanthosine 5'-phosphate + L-Glutamine + H2O <=> AMP + Diphosphate + GMP + L-Glutamate (R01231, EC 6.3.5.2). Catalysed by GMP synthase (glutamine-hydrolysing): guaA.
3. GMP <=> GDP. ATP + GMP <=> ADP + GDP (R00332, EC 2.7.4.8). Catalysed by guanylate kinase: gmk (V1224_10810).
4. GDP <=> GTP. Reaction R00330.

Reaction sequence 16 (genes listed for only part of it):
1. D-Fructose 6-phosphate <=> D-Glucosamine 6-phosphate. L-Glutamine + D-Fructose 6-phosphate <=> L-Glutamate + D-Glucosamine 6-phosphate (R00768, EC 2.6.1.16). Catalysed by glutamine---fructose-6-phosphate transaminase (isomerizing): glmS (V1224_12665).
2. D-Glucosamine 6-phosphate <=> alpha-D-Glucosamine 1-phosphate. alpha-D-Glucosamine 1-phosphate <=> D-Glucosamine 6-phosphate (R02060, EC 5.4.2.10). Catalysed by phosphoglucosamine mutase: glmM (V1224_13745).
3. alpha-D-Glucosamine 1-phosphate <=> N-Acetyl-alpha-D-glucosamine 1-phosphate. Reaction R05332.
4. N-Acetyl-alpha-D-glucosamine 1-phosphate <=> UDP-N-acetyl-alpha-D-glucosamine. Reaction R00416.
5. UDP-N-acetyl-alpha-D-glucosamine <=> UDP-N-acetyl-3-(1-carboxyvinyl)-D-glucosamine. Reaction R00660.
6. UDP-N-acetyl-3-(1-carboxyvinyl)-D-glucosamine <=> UDP-N-acetylmuramate. UDP-N-acetylmuramate + NAD+ <=> UDP-N-acetyl-3-(1-carboxyvinyl)-D-glucosamine + NADH + H+ (R03191, EC 1.3.1.98). Catalysed by UDP-N-acetylmuramate dehydrogenase: murB (V1224_14555). Alternatively: UDP-N-acetylmuramate + NADP+ <=> UDP-N-acetyl-3-(1-carboxyvinyl)-D-glucosamine + NADPH + H+ (R03192, EC 1.3.1.98). Catalysed by UDP-N-acetylmuramate dehydrogenase: murB.

Reaction sequence 17:
1. Chorismate <=> Prephenate (R01715, EC 5.4.99.5). Catalysed by chorismate mutase: V1224_04690; chorismate mutase / prephenate dehydratase: pheA (V1224_06880).
2. Prephenate <=> Phenylpyruvate. Prephenate <=> Phenylpyruvate + H2O + CO2 (R01373, EC 4.2.1.51). Catalysed by chorismate mutase / prephenate dehydratase: pheA.
3. Phenylpyruvate <=> L-Phenylalanine. L-Phenylalanine + 2-Oxoglutarate <=> Phenylpyruvate + L-Glutamate (R00694, EC 2.6.1.9). Catalysed by histidinol-phosphate aminotransferase: hisC.

Reaction sequence 18 (genes listed for only part of it):
1. Tetrahydrofolate <=> 5,10-Methylenetetrahydrofolate. 5,10-Methylenetetrahydrofolate + Glycine + H2O <=> Tetrahydrofolate + L-Serine (R00945, EC 2.1.2.1). Catalysed by glycine hydroxymethyltransferase: glyA (V1224_04650).
2. 5,10-Methylenetetrahydrofolate <=> 5,10-Methenyltetrahydrofolate. 5,10-Methylenetetrahydrofolate + NADP+ <=> 5,10-Methenyltetrahydrofolate + NADPH (R01220, EC 1.5.1.5). Catalysed by methylenetetrahydrofolate dehydrogenase (NADP+) / methenyltetrahydrofolate cyclohydrolase: folD (V1224_08940).
3. 5,10-Methenyltetrahydrofolate <=> 10-Formyltetrahydrofolate. 5,10-Methenyltetrahydrofolate + H2O <=> 10-Formyltetrahydrofolate + H+ (R01655, EC 3.5.4.9). Catalysed by methylenetetrahydrofolate dehydrogenase (NADP+) / methenyltetrahydrofolate cyclohydrolase: folD.
4. 10-Formyltetrahydrofolate <=> Tetrahydrofolate. Reaction R00943.

Reaction sequence 19 (genes listed for only part of it):
1. D-Fructose 6-phosphate + D-Glyceraldehyde 3-phosphate <=> D-Erythrose 4-phosphate + D-Xylulose 5-phosphate (R01067, EC 2.2.1.1). Catalysed by transketolase: V1224_10550, V1224_12610, V1224_12615.
2. D-Erythrose 4-phosphate + D-Fructose 6-phosphate <=> Sedoheptulose 7-phosphate + D-Glyceraldehyde 3-phosphate. Reaction R08575.
3. Sedoheptulose 7-phosphate + D-Glyceraldehyde 3-phosphate <=> D-Ribose 5-phosphate + D-Xylulose 5-phosphate (R01641, EC 2.2.1.1). Catalysed by transketolase: V1224_10550, V1224_12610, V1224_12615.
4. D-Xylulose 5-phosphate <=> D-Ribulose 5-phosphate. Reaction R01529.
5. D-Ribulose 5-phosphate <=> D-Ribose 5-phosphate. D-Ribose 5-phosphate <=> D-Ribulose 5-phosphate (R01056, EC 5.3.1.6). Catalysed by ribose 5-phosphate isomerase B: rpiB (V1224_00530), rpiB (V1224_14730).

Reaction sequence 20 (genes listed for only part of it):
1. Pyruvate <=> (R)-2-Methylmalate. Reaction R07399.
2. (R)-2-Methylmalate <=> 2-Methylmaleate. (R)-2-Methylmalate <=> 2-Methylmaleate + H2O (R03896, EC 4.2.1.35). Catalysed by 3-isopropylmalate/(R)-2-methylmalate dehydratase large subunit: leuC; 3-isopropylmalate/(R)-2-methylmalate dehydratase small subunit: leuD.
3. 2-Methylmaleate <=> D-erythro-3-Methylmalate. 2-Methylmaleate + H2O <=> D-erythro-3-Methylmalate (R03898, EC 4.2.1.35). Catalysed by 3-isopropylmalate/(R)-2-methylmalate dehydratase large subunit: leuC; 3-isopropylmalate/(R)-2-methylmalate dehydratase small subunit: leuD.
4. D-erythro-3-Methylmalate <=> 2-Oxobutanoate. 2-Oxobutanoate + CO2 + NADH + H+ <=> D-erythro-3-Methylmalate + NAD+ (R00994, EC 1.1.1.85). Catalysed by 3-isopropylmalate dehydrogenase: leuB.

Reaction sequence 21 (genes listed for only part of it):
1. 5-(2-Hydroxyethyl)-4-methylthiazole <=> 4-Methyl-5-(2-phosphooxyethyl)thiazole. Reaction R04448.
2. New starting compound: 4-Amino-5-hydroxymethyl-2-methylpyrimidine <=> 4-Amino-2-methyl-5-(phosphooxymethyl)pyrimidine. ATP + 4-Amino-5-hydroxymethyl-2-methylpyrimidine <=> ADP + 4-Amino-2-methyl-5-(phosphooxymethyl)pyrimidine (R03471, EC 2.7.1.49). Catalysed by hydroxymethylpyrimidine/phosphomethylpyrimidine kinase: thiD (V1224_14310).
3. 4-Amino-2-methyl-5-(phosphooxymethyl)pyrimidine <=> 4-Amino-5-hydroxymethyl-2-methylpyrimidine diphosphate. ATP + 4-Amino-2-methyl-5-(phosphooxymethyl)pyrimidine <=> ADP + 4-Amino-5-hydroxymethyl-2-methylpyrimidine diphosphate (R04509, EC 2.7.4.7). Catalysed by hydroxymethylpyrimidine/phosphomethylpyrimidine kinase: thiD.
4. 4-Amino-5-hydroxymethyl-2-methylpyrimidine diphosphate + 4-Methyl-5-(2-phosphooxyethyl)thiazole <=> Thiamin monophosphate. 4-Amino-5-hydroxymethyl-2-methylpyrimidine diphosphate + 4-Methyl-5-(2-phosphooxyethyl)thiazole <=> Diphosphate + Thiamin monophosphate (R03223, EC 2.5.1.3). Catalysed by thiamine-phosphate pyrophosphorylase: thiE (V1224_14305).

Reaction sequence 22 (genes listed for only part of it):
1. Carbamoyl phosphate + L-Ornithine <=> L-Citrulline. Carbamoyl phosphate + L-Ornithine <=> Orthophosphate + L-Citrulline (R01398, EC 2.1.3.3). Catalysed by ornithine carbamoyltransferase: argF (V1224_01565).
2. L-Citrulline + L-Aspartate <=> N-(L-Arginino)succinate. Reaction R01954.
3. N-(L-Arginino)succinate <=> L-Arginine + Fumarate. N-(L-Arginino)succinate <=> Fumarate + L-Arginine (R01086, EC 4.3.2.1). Catalysed by argininosuccinate lyase: argH (V1224_09120).

Reaction sequence 23 (genes listed for only part of it):
1. UDP-N-acetyl-alpha-D-glucosamine <=> UDP-N-acetyl-2-amino-2-deoxy-D-glucuronate. Reaction R00421.
2. UDP-N-acetyl-2-amino-2-deoxy-D-glucuronate <=> UDP-N-acetyl-D-galactosaminuronic acid (R08706, EC 5.1.3.45). Catalysed by UDP-N-acetylglucosamine/UDP-N-acetyl-alpha-D-glucosaminouronate 4-epimerase: V1224_13470.
3. From the substrate of step 1: UDP-N-acetyl-alpha-D-glucosamine <=> UDP-N-acetyl-D-galactosamine (R00418, EC 5.1.3.7). Catalysed by UDP-N-acetylglucosamine/UDP-N-acetyl-alpha-D-glucosaminouronate 4-epimerase: V1224_13470.
4. UDP-N-acetyl-D-galactosamine <=> UDP-N-acetyl-D-galactosaminuronic acid. Reaction R06894.

Further reactions:
Hexanoyl-CoA <=> trans-Hex-2-enoyl-CoA. Hexanoyl-CoA + FAD <=> trans-Hex-2-enoyl-CoA + FADH2 (R04751, EC 1.3.8.1). Catalysed by butyryl-CoA dehydrogenase: V1224_04055.
Butanoyl-CoA <=> Crotonoyl-CoA. Butanoyl-CoA + FAD <=> FADH2 + Crotonoyl-CoA (R01175, EC 1.3.8.1). Catalysed by butyryl-CoA dehydrogenase: V1224_04055.
Crotonoyl-CoA <=> (S)-3-Hydroxybutanoyl-CoA. (S)-3-Hydroxybutanoyl-CoA <=> Crotonoyl-CoA + H2O (R03026, EC 4.2.1.150). Catalysed by short-chain-enoyl-CoA hydratase: V1224_04045.
Malonyl-CoA + Acyl-carrier protein <=> Malonyl-[acyl-carrier protein]. Malonyl-CoA + Acyl-carrier protein <=> CoA + Malonyl-[acyl-carrier protein] (R01626, EC 2.3.1.39). Catalysed by [acyl-carrier-protein] S-malonyltransferase: fabD (V1224_00145).
2-Hydroxymuconate <=> gamma-Oxalocrotonate (R03966, EC 5.3.2.6). Catalysed by 4-oxalocrotonate tautomerase: dmpI (V1224_01320).
2-Hydroxy-5-methyl-cis,cis-muconate <=> 2-Oxo-5-methyl-cis-muconate (R05389, EC 5.3.2.6). Catalysed by 4-oxalocrotonate tautomerase: dmpI.
Acetyl-CoA <=> Pyruvate. 2 Reduced ferredoxin + Acetyl-CoA + CO2 + 2 H+ <=> 2 Oxidized ferredoxin + Pyruvate + CoA (R01196, EC 1.2.7.1). Catalysed by pyruvate-ferredoxin/flavodoxin oxidoreductase: nifJ (V1224_06740).
Acetyl-CoA <=> Pyruvate. Pyruvate + CoA + Oxidized flavodoxin <=> Acetyl-CoA + CO2 + Reduced flavodoxin (R10866, EC 1.2.8.1). Catalysed by pyruvate-ferredoxin/flavodoxin oxidoreductase: nifJ.
Pyruvate <=> Phosphoenolpyruvate. ATP + Pyruvate + Orthophosphate <=> AMP + Phosphoenolpyruvate + Diphosphate (R00206, EC 2.7.9.1). Catalysed by pyruvate, orthophosphate dikinase: ppdK (V1224_14530).
2-Oxoglutarate <=> L-Glutamate. L-Glutamate + NADP+ + H2O <=> 2-Oxoglutarate + Ammonia + NADPH + H+ (R00248, EC 1.4.1.13, 1.4.1.4). Catalysed by glutamate dehydrogenase (NADP+): gdhA (V1224_05735); glutamate synthase (NADPH) large chain: gltB (V1224_03770).
GTP <=> Formamidopyrimidine nucleoside triphosphate. GTP + H2O <=> Formamidopyrimidine nucleoside triphosphate (R00428, EC 3.5.4.16). Catalysed by GTP cyclohydrolase IA: folE (V1224_06855).
Formamidopyrimidine nucleoside triphosphate <=> 2,5-Diaminopyrimidine nucleoside triphosphate. Formamidopyrimidine nucleoside triphosphate + H2O <=> 2,5-Diaminopyrimidine nucleoside triphosphate + Formate (R05046, EC 3.5.4.16). Catalysed by GTP cyclohydrolase IA: folE.
2,5-Diaminopyrimidine nucleoside triphosphate <=> 2,5-Diamino-6-(5'-triphosphoryl-3',4'-trihydroxy-2'-oxopentyl)-amino-4-oxopyrimidine (R05048, EC 3.5.4.16). Catalysed by GTP cyclohydrolase IA: folE.
2,5-Diamino-6-(5'-triphosphoryl-3',4'-trihydroxy-2'-oxopentyl)-amino-4-oxopyrimidine <=> 7,8-Dihydroneopterin 3'-triphosphate. 7,8-Dihydroneopterin 3'-triphosphate + H2O <=> 2,5-Diamino-6-(5'-triphosphoryl-3',4'-trihydroxy-2'-oxopentyl)-amino-4-oxopyrimidine (R04639, EC 3.5.4.16). Catalysed by GTP cyclohydrolase IA: folE.
6-(Hydroxymethyl)-7,8-dihydropterin <=> Dihydropteroate. 6-(Hydroxymethyl)-7,8-dihydropterin + 4-Aminobenzoate <=> Dihydropteroate + H2O (R03066, EC 2.5.1.15). Catalysed by dihydropteroate synthase: folP (V1224_06865).
6-Hydroxymethyl-7,8-dihydropterin diphosphate <=> Dihydropteroate. 6-Hydroxymethyl-7,8-dihydropterin diphosphate + 4-Aminobenzoate <=> Diphosphate + Dihydropteroate (R03067, EC 2.5.1.15). Catalysed by dihydropteroate synthase: folP.
Dihydropteroate <=> Dihydrofolate. ATP + Dihydropteroate + L-Glutamate <=> ADP + Orthophosphate + Dihydrofolate (R02237, EC 6.3.2.12, 6.3.2.17). Catalysed by dihydrofolate synthase / folylpolyglutamate synthase: V1224_12160.
L-Methionine <=> S-Adenosyl-L-methionine. Orthophosphate + Diphosphate + S-Adenosyl-L-methionine <=> ATP + L-Methionine + H2O (R00177, EC 2.5.1.6). Catalysed by S-adenosylmethionine synthetase: metK (V1224_01525).
5'-Methylthioadenosine <=> S-Methyl-5-thio-D-ribose 1-phosphate. 5'-Methylthioadenosine + Orthophosphate <=> Adenine + S-Methyl-5-thio-D-ribose 1-phosphate (R01402, EC 2.4.2.28). Catalysed by purine-nucleoside/S-methyl-5'-thioadenosine phosphorylase / adenosine deaminase: pgeF (V1224_09655).
Uroporphyrinogen III <=> Precorrin 2. 2 S-Adenosyl-L-methionine + Uroporphyrinogen III <=> 2 S-Adenosyl-L-homocysteine + Precorrin 2 (R03194, EC 2.1.1.107). Catalysed by uroporphyrinogen III methyltransferase / synthase: cobA.
Sirohydrochlorin <=> Cobalt-sirohydrochlorin. Sirohydrochlorin + Cobalt ion <=> Cobalt-sirohydrochlorin + 2 H+ (R05807, EC 4.99.1.3). Catalysed by sirohydrochlorin cobaltochelatase: cobI (V1224_06760).
Cobalt-factor III <=> Cobalt-precorrin 4. S-Adenosyl-L-methionine + Cobalt-factor III + Reduced acceptor <=> S-Adenosyl-L-homocysteine + Cobalt-precorrin 4 + Acceptor (R11580, EC 2.1.1.272). Catalysed by precorrin-3B C17-methyltransferase / cobalt-factor III methyltransferase: cobJ (V1224_08350).
Cobalt-precorrin 4 <=> Cobalt-precorrin 5A. Cobalt-precorrin 4 + S-Adenosyl-L-methionine <=> Cobalt-precorrin 5A + S-Adenosyl-L-homocysteine (R05810, EC 2.1.1.271). Catalysed by precorrin-4/cobalt-precorrin-4 C11-methyltransferase: cobM (V1224_08340).
Cobalt-precorrin 5B <=> Cobalt-precorrin 6. Cobalt-precorrin 5B + S-Adenosyl-L-methionine <=> Cobalt-precorrin 6 + S-Adenosyl-L-homocysteine (R07773, EC 2.1.1.195). Catalysed by cobalt-precorrin-5B (C1)-methyltransferase: cbiD (V1224_08335).
Cobalt-precorrin 6 <=> Cobalt-dihydro-precorrin 6. Cobalt-precorrin 6 + NADH + H+ <=> Cobalt-dihydro-precorrin 6 + NAD+ (R05812, EC 1.3.1.106). Catalysed by precorrin-6A/cobalt-precorrin-6A reductase: cobK (V1224_08355).
Cobalt-dihydro-precorrin 6 <=> Cobalt-precorrin 7. Cobalt-dihydro-precorrin 6 + S-Adenosyl-L-methionine <=> Cobalt-precorrin 7 + S-Adenosyl-L-homocysteine + CO2 (R07774, EC 2.1.1.196). Catalysed by precorrin-6B C5,15-methyltransferase / cobalt-precorrin-6B C5,C15-methyltransferase: cbiE (V1224_08360).
Cobalt-precorrin 7 <=> Cobalt-precorrin 8. Cobalt-precorrin 7 + S-Adenosyl-L-methionine <=> Cobalt-precorrin 8 + S-Adenosyl-L-homocysteine (R07775, EC 2.1.1.289). Catalysed by precorrin-6B C5,15-methyltransferase / cobalt-precorrin-6B C5,C15-methyltransferase: cbiE.
Precorrin 3B <=> Precorrin 4. S-Adenosyl-L-methionine + Precorrin 3B <=> S-Adenosyl-L-homocysteine + Precorrin 4 (R05180, EC 2.1.1.131). Catalysed by precorrin-3B C17-methyltransferase / cobalt-factor III methyltransferase: cobJ.
Precorrin 4 <=> Precorrin 5. S-Adenosyl-L-methionine + Precorrin 4 <=> S-Adenosyl-L-homocysteine + Precorrin 5 (R05181, EC 2.1.1.133). Catalysed by precorrin-4/cobalt-precorrin-4 C11-methyltransferase: cobM.
Precorrin 6X <=> Precorrin 6Y. Precorrin 6Y + NADP+ <=> Precorrin 6X + NADPH + H+ (R05150, EC 1.3.1.54). Catalysed by precorrin-6A/cobalt-precorrin-6A reductase: cobK.
Precorrin 6Y <=> Precorrin 8X. 2 S-Adenosyl-L-methionine + Precorrin 6Y <=> 2 S-Adenosyl-L-homocysteine + Precorrin 8X + CO2 (R05149, EC 2.1.1.132). Catalysed by precorrin-6B C5,15-methyltransferase / cobalt-precorrin-6B C5,C15-methyltransferase: cbiE.
alpha-D-Glucose 6-phosphate <=> beta-D-Glucose 6-phosphate (R02739, EC 5.3.1.9). Catalysed by glucose-6-phosphate isomerase: V1224_15320.
Malonyl-[acp] methyl ester <=> 3-Ketoglutaryl-[acp] methyl ester. Malonyl-[acp] methyl ester + Malonyl-[acyl-carrier protein] <=> 3-Ketoglutaryl-[acp] methyl ester + CO2 + Acyl-carrier protein (R10115, EC 2.3.1.179). Catalysed by 3-oxoacyl-[acyl-carrier-protein] synthase II: fabF.
3-Hydroxyglutaryl-[acp] methyl ester <=> Enoylglutaryl-[acp] methyl ester. 3-Hydroxyglutaryl-[acp] methyl ester <=> Enoylglutaryl-[acp] methyl ester + H2O (R10117, EC 4.2.1.59). Catalysed by 3-hydroxyacyl-[acyl-carrier-protein] dehydratase: fabZ.
Glutaryl-[acp] methyl ester <=> 3-Ketopimeloyl-[acp] methyl ester. Glutaryl-[acp] methyl ester + Malonyl-[acyl-carrier protein] <=> 3-Ketopimeloyl-[acp] methyl ester + CO2 + Acyl-carrier protein (R10119, EC 2.3.1.179). Catalysed by 3-oxoacyl-[acyl-carrier-protein] synthase II: fabF.
3-Hydroxypimeloyl-[acp] methyl ester <=> Enoylpimeloyl-[acp] methyl ester. 3-Hydroxypimeloyl-[acp] methyl ester <=> Enoylpimeloyl-[acp] methyl ester + H2O (R10121, EC 4.2.1.59). Catalysed by 3-hydroxyacyl-[acyl-carrier-protein] dehydratase: fabZ.
Guanosine <=> alpha-D-Ribose 1-phosphate. Guanosine + Orthophosphate <=> Guanine + alpha-D-Ribose 1-phosphate (R02147, EC 2.4.2.1). Catalysed by purine-nucleoside phosphorylase: V1224_08050; purine-nucleoside phosphorylase: deoD (V1224_05925); purine-nucleoside/S-methyl-5'-thioadenosine phosphorylase / adenosine deaminase: pgeF.
2,5-Diamino-6-(5-phospho-D-ribosylamino)pyrimidin-4(3H)-one <=> 5-Amino-6-(5'-phosphoribosylamino)uracil. 2,5-Diamino-6-(5-phospho-D-ribosylamino)pyrimidin-4(3H)-one + H2O <=> 5-Amino-6-(5'-phosphoribosylamino)uracil + Ammonia (R03459, EC 3.5.4.26). Catalysed by diaminohydroxyphosphoribosylaminopyrimidine deaminase / 5-amino-6-(5-phosphoribosylamino)uracil reductase: ribD (V1224_06565).
5-Amino-6-(5'-phosphoribosylamino)uracil <=> 5-Amino-6-(5'-phospho-D-ribitylamino)uracil. 5-Amino-6-(5'-phospho-D-ribitylamino)uracil + NADP+ <=> 5-Amino-6-(5'-phosphoribosylamino)uracil + NADPH + H+ (R03458, EC 1.1.1.193). Catalysed by diaminohydroxyphosphoribosylaminopyrimidine deaminase / 5-amino-6-(5-phosphoribosylamino)uracil reductase: ribD.
5-Amino-6-(1-D-ribitylamino)uracil + L-3,4-Dihydroxybutan-2-one 4-phosphate <=> 6,7-Dimethyl-8-(D-ribityl)lumazine. 5-Amino-6-(1-D-ribitylamino)uracil + L-3,4-Dihydroxybutan-2-one 4-phosphate <=> 6,7-Dimethyl-8-(D-ribityl)lumazine + 2 H2O + Orthophosphate (R04457, EC 2.5.1.78). Catalysed by 6,7-dimethyl-8-ribityllumazine synthase: ribE (V1224_06585).
Adenylyl-[sulfur-carrier protein] <=> Thiocarboxy-[sulfur-carrier protein]. [Enzyme]-S-sulfanylcysteine + Adenylyl-[sulfur-carrier protein] + Reduced acceptor <=> AMP + Thiocarboxy-[sulfur-carrier protein] + [Enzyme]-cysteine + Acceptor (R07461, EC 2.8.1.4). Catalysed by tRNA uracil 4-sulfurtransferase: thiI (V1224_14095).
L-Tyrosine <=> Iminoglycine. L-Tyrosine + S-Adenosyl-L-methionine + Reduced acceptor <=> Iminoglycine + 4-Cresol + 5'-Deoxyadenosine + L-Methionine + Acceptor (R10246, EC 4.1.99.19). Catalysed by 2-iminoacetate synthase: hydG (V1224_07065).
4-Amino-5-hydroxymethyl-2-methylpyrimidine diphosphate + 2-(2-Carboxy-4-methylthiazol-5-yl)ethyl phosphate <=> Thiamin monophosphate. 4-Amino-5-hydroxymethyl-2-methylpyrimidine diphosphate + 2-(2-Carboxy-4-methylthiazol-5-yl)ethyl phosphate <=> Thiamin monophosphate + Diphosphate + CO2 (R10712, EC 2.5.1.3). Catalysed by thiamine-phosphate pyrophosphorylase: thiE.
D-Xylulose <=> D-Xylulose 5-phosphate. ATP + D-Xylulose <=> ADP + D-Xylulose 5-phosphate (R01639, EC 2.7.1.17). Catalysed by xylulokinase: xylB (V1224_00510), xylB (V1224_15670).
L-Homoserine <=> O-Succinyl-L-homoserine. Succinyl-CoA + L-Homoserine <=> CoA + O-Succinyl-L-homoserine (R01777, EC 2.3.1.46). Catalysed by homoserine O-succinyltransferase/O-acetyltransferase: metA (V1224_10045).
Adenosyl cobyrinate hexaamide <=> Adenosyl cobinamide. ATP + Adenosyl cobyrinate hexaamide + (R)-1-Aminopropan-2-ol <=> ADP + Orthophosphate + Adenosyl cobinamide (R07302, EC 6.3.1.10). Catalysed by adenosylcobinamide-phosphate synthase: cbiB (V1224_08395).
Adenosyl cobyrinate hexaamide <=> Adenosyl cobinamide phosphate. Adenosyl cobyrinate hexaamide + D-1-Aminopropan-2-ol O-phosphate + ATP <=> Adenosyl cobinamide phosphate + ADP + Orthophosphate (R06529, EC 6.3.1.10). Catalysed by adenosylcobinamide-phosphate synthase: cbiB.
Dimethylbenzimidazole <=> N1-(5-Phospho-alpha-D-ribosyl)-5,6-dimethylbenzimidazole. Nicotinate D-ribonucleotide + Dimethylbenzimidazole <=> Nicotinate + N1-(5-Phospho-alpha-D-ribosyl)-5,6-dimethylbenzimidazole + H+ (R04148, EC 2.4.2.21). Catalysed by nicotinate-nucleotide--dimethylbenzimidazole phosphoribosyltransferase: cobT (V1224_08370).
(3S)-3-Hydroxyadipyl-CoA <=> 3-Oxoadipyl-CoA. (3S)-3-Hydroxyadipyl-CoA + NAD+ <=> 3-Oxoadipyl-CoA + NADH + H+ (R06941, EC 1.1.1.157). Catalysed by 3-hydroxybutyryl-CoA dehydrogenase: V1224_04050.
Nicotinate D-ribonucleotide <=> Deamino-NAD+. ATP + Nicotinate D-ribonucleotide <=> Diphosphate + Deamino-NAD+ (R03005, EC 2.7.7.18). Catalysed by nicotinate-nucleotide adenylyltransferase: nadD (V1224_08590).
N-Acetyl-L-glutamate <=> N-Acetyl-L-glutamate 5-phosphate. ATP + N-Acetyl-L-glutamate <=> ADP + N-Acetyl-L-glutamate 5-phosphate (R02649, EC 2.7.2.8). Catalysed by acetylglutamate kinase: argB (V1224_05790).
N-Acetyl-L-glutamate 5-phosphate <=> N-Acetyl-L-glutamate 5-semialdehyde. N-Acetyl-L-glutamate 5-semialdehyde + Orthophosphate + NADP+ <=> N-Acetyl-L-glutamate 5-phosphate + NADPH + H+ (R03443, EC 1.2.1.38). Catalysed by N-acetyl-gamma-glutamyl-phosphate reductase: argC (V1224_05770).
Indoleglycerol phosphate <=> Indole. Indoleglycerol phosphate <=> Indole + D-Glyceraldehyde 3-phosphate (R02340, EC 4.2.1.20). Catalysed by tryptophan synthase alpha chain: trpA (V1224_11840).
Pantetheine 4'-phosphate <=> Dephospho-CoA. ATP + Pantetheine 4'-phosphate <=> Diphosphate + Dephospho-CoA (R03035, EC 2.7.7.3). Catalysed by pantetheine-phosphate adenylyltransferase: coaD (V1224_08435).
2-Dehydro-3-deoxy-D-arabino-heptonate 7-phosphate <=> 3-Dehydroquinate. 2-Dehydro-3-deoxy-D-arabino-heptonate 7-phosphate <=> 3-Dehydroquinate + Orthophosphate (R03083, EC 4.2.3.4). Catalysed by 3-dehydroquinate synthase: aroB (V1224_08685).
3-Dehydroquinate <=> 3-Dehydroshikimate. 3-Dehydroquinate <=> 3-Dehydroshikimate + H2O (R03084, EC 4.2.1.10). Catalysed by 3-dehydroquinate dehydratase II: aroQ (V1224_11095).
Shikimate 3-phosphate <=> 5-O-(1-Carboxyvinyl)-3-phosphoshikimate. Phosphoenolpyruvate + Shikimate 3-phosphate <=> Orthophosphate + 5-O-(1-Carboxyvinyl)-3-phosphoshikimate (R03460, EC 2.5.1.19). Catalysed by 3-phosphoshikimate 1-carboxyvinyltransferase: aroA (V1224_09585).
5-O-(1-Carboxyvinyl)-3-phosphoshikimate <=> Chorismate. 5-O-(1-Carboxyvinyl)-3-phosphoshikimate <=> Chorismate + Orthophosphate (R01714, EC 4.2.3.5). Catalysed by chorismate synthase: aroC (V1224_09020).
Acetyl phosphate <=> Acetyl-CoA. Acetyl-CoA + Orthophosphate <=> CoA + Acetyl phosphate (R00230, EC 2.3.1.8). Catalysed by phosphate acetyltransferase: pta (V1224_07290).
5,10-Methylenetetrahydrofolate <=> 5-Methyltetrahydrofolate. 5-Methyltetrahydrofolate + NAD+ <=> 5,10-Methylenetetrahydrofolate + NADH + H+ (R07168, EC 1.5.1.54). Catalysed by methylenetetrahydrofolate reductase (NADH): metF (V1224_04720).
2-Oxo-3-hydroxy-4-phosphobutanoate <=> O-Phospho-4-hydroxy-L-threonine. O-Phospho-4-hydroxy-L-threonine + 2-Oxoglutarate <=> 2-Oxo-3-hydroxy-4-phosphobutanoate + L-Glutamate (R05085, EC 2.6.1.52). Catalysed by phosphoserine aminotransferase: serC (V1224_08985).
D-Galactonate <=> 2-Dehydro-3-deoxy-D-galactonate. D-Galactonate <=> 2-Dehydro-3-deoxy-D-galactonate + H2O (R03033, EC 4.2.1.6). Catalysed by galactonate dehydratase: dgoD (V1224_03725).
3-Phosphonopyruvate <=> Phosphonoacetaldehyde. 3-Phosphonopyruvate <=> Phosphonoacetaldehyde + CO2 (R04053, EC 4.1.1.82). Catalysed by phosphonopyruvate decarboxylase: aepY (V1224_02260).
Adenosine <=> Inosine. Adenosine + H2O <=> Inosine + Ammonia (R01560, EC 3.5.4.4). Catalysed by purine-nucleoside/S-methyl-5'-thioadenosine phosphorylase / adenosine deaminase: pgeF.
Inosine <=> Hypoxanthine. Inosine + Orthophosphate <=> Hypoxanthine + alpha-D-Ribose 1-phosphate (R01863, EC 2.4.2.1). Catalysed by purine-nucleoside phosphorylase: V1224_08050; purine-nucleoside phosphorylase: deoD; purine-nucleoside/S-methyl-5'-thioadenosine phosphorylase / adenosine deaminase: pgeF.
Thiamin monophosphate <=> Thiamine. Thiamin monophosphate + H2O <=> Thiamine + Orthophosphate (R02135, EC 3.1.3.100). Catalysed by ribosome biogenesis GTPase / thiamine phosphate phosphatase: rsgA (V1224_10255).
UDP-N-acetyl-alpha-D-glucosamine <=> UDP-2-acetamido-2,6-dideoxy-beta-L-arabino-hexos-4-ulose. UDP-N-acetyl-alpha-D-glucosamine <=> UDP-2-acetamido-2,6-dideoxy-beta-L-arabino-hexos-4-ulose + H2O (R09697, EC 4.2.1.115). Catalysed by UDP-N-acetylglucosamine 4,6-dehydratase: pseB (V1224_13605).
Carbamoyl phosphate <=> N-Carbamoyl-L-aspartate. Carbamoyl phosphate + L-Aspartate <=> Orthophosphate + N-Carbamoyl-L-aspartate (R01397, EC 2.1.3.2). Catalysed by aspartate carbamoyltransferase catalytic subunit: pyrB (V1224_06830); aspartate carbamoyltransferase regulatory subunit: V1224_06825.
N-Carbamoyl-L-aspartate <=> (S)-Dihydroorotate. (S)-Dihydroorotate + H2O <=> N-Carbamoyl-L-aspartate (R01993, EC 3.5.2.3). Catalysed by dihydroorotase: V1224_00985.
Orotate + 5-Phospho-alpha-D-ribose 1-diphosphate <=> Orotidine 5'-phosphate. Orotidine 5'-phosphate + Diphosphate <=> Orotate + 5-Phospho-alpha-D-ribose 1-diphosphate (R01870, EC 2.4.2.10). Catalysed by orotate phosphoribosyltransferase: pyrE (V1224_06395).
Orotidine 5'-phosphate <=> UMP. Orotidine 5'-phosphate <=> UMP + CO2 (R00965, EC 4.1.1.23). Catalysed by orotidine-5'-phosphate decarboxylase: pyrF (V1224_11480).
Dethiobiotin <=> Biotin. Dethiobiotin + Sulfur donor + 2 S-Adenosyl-L-methionine + 2 e- + 2 H+ <=> Biotin + 2 L-Methionine + 2 5'-Deoxyadenosine (R01078, EC 2.8.1.6). Catalysed by biotin synthase: bioB (V1224_05905), hydE (V1224_07060).
L-Threonine <=> 2-Oxobutanoate. L-Threonine <=> 2-Oxobutanoate + Ammonia (R00996, EC 4.3.1.19). Catalysed by threonine dehydratase: ilvA (V1224_07350).
2,4-Bis(acetamido)-2,4,6-trideoxy-beta-L-altropyranose <=> Pseudaminic acid. 2,4-Bis(acetamido)-2,4,6-trideoxy-beta-L-altropyranose + Phosphoenolpyruvate + H2O <=> Pseudaminic acid + Orthophosphate (R09841, EC 2.5.1.97). Catalysed by pseudaminic acid synthase: pseI (V1224_13590).
1-(2-Carboxyphenylamino)-1-deoxy-D-ribulose 5-phosphate <=> Indoleglycerol phosphate. 1-(2-Carboxyphenylamino)-1-deoxy-D-ribulose 5-phosphate <=> Indoleglycerol phosphate + CO2 + H2O (R03508, EC 4.1.1.48). Catalysed by indole-3-glycerol phosphate synthase: trpC (V1224_11855).
Indoleglycerol phosphate <=> L-Tryptophan. L-Serine + Indoleglycerol phosphate <=> L-Tryptophan + D-Glyceraldehyde 3-phosphate + H2O (R02722, EC 4.2.1.20). Catalysed by tryptophan synthase alpha chain: trpA.
Sedoheptulose 7-phosphate <=> D-glycero-beta-D-manno-Heptose 7-phosphate (R05645, EC 5.3.1.28). Catalysed by D-sedoheptulose 7-phosphate isomerase: V1224_13120.

The pathway described above: Metabolic pathways - Lachnospiraceae bacterium JLR.KK008
KEGG pathway lbp01100
